A KEGG organism pathway
Organism: Chlamydia trachomatis L2b/8200/07 (Prokaryotes > Bacteria > Chlamydiota > Chlamydia)
The steps and any description are KEGG's general ones. This genome's genes are matched to them by orthology.

Reaction sequence 1 (genes listed for only part of it)
(1) UDP-N-acetyl-alpha-D-glucosamine => UDP-3-O-(3-hydroxytetradecanoyl)-N-acetylglucosamine. (3R)-3-Hydroxytetradecanoyl-[acyl-carrier protein] + UDP-N-acetyl-alpha-D-glucosamine <=> Acyl-carrier protein + UDP-3-O-(3-hydroxytetradecanoyl)-N-acetylglucosamine (R04567, EC 2.3.1.129). Catalysed by UDP-N-acetylglucosamine acyltransferase: L2B8200_00557.
(2) UDP-3-O-(3-hydroxytetradecanoyl)-N-acetylglucosamine => UDP-3-O-(3-hydroxytetradecanoyl)-D-glucosamine. UDP-3-O-(3-hydroxytetradecanoyl)-N-acetylglucosamine + H2O <=> UDP-3-O-(3-hydroxytetradecanoyl)-D-glucosamine + Acetate (R04587, EC 3.5.1.108). Catalysed by UDP-3-O-[3-hydroxymyristoyl] N-acetylglucosamine deacetylase: L2B8200_00559.
(3) UDP-3-O-(3-hydroxytetradecanoyl)-D-glucosamine => UDP-2,3-bis(3-hydroxytetradecanoyl)glucosamine. UDP-3-O-(3-hydroxytetradecanoyl)-D-glucosamine + (3R)-3-Hydroxytetradecanoyl-[acyl-carrier protein] <=> UDP-2,3-bis(3-hydroxytetradecanoyl)glucosamine + Acyl-carrier protein (R04550, EC 2.3.1.191). Catalysed by UDP-3-O-[3-hydroxymyristoyl] glucosamine N-acyltransferase: L2B8200_00248.
(4) UDP-2,3-bis(3-hydroxytetradecanoyl)glucosamine => Lipid X. Reaction R04549. No gene is listed for this step.
(5) UDP-2,3-bis(3-hydroxytetradecanoyl)glucosamine + Lipid X => Lipid A disaccharide. UDP-2,3-bis(3-hydroxytetradecanoyl)glucosamine + Lipid X <=> UDP + Lipid A disaccharide (R04606, EC 2.4.1.182). Catalysed by lipid-A-disaccharide synthase: L2B8200_00425.
(6) Lipid A disaccharide => 2,3,2'3'-Tetrakis(3-hydroxytetradecanoyl)-D-glucosaminyl-1,6-beta-D-glucosamine 1,4'-bisphosphate. ATP + Lipid A disaccharide <=> ADP + 2,3,2'3'-Tetrakis(3-hydroxytetradecanoyl)-D-glucosaminyl-1,6-beta-D-glucosamine 1,4'-bisphosphate (R04657, EC 2.7.1.130). Catalysed by tetraacyldisaccharide 4'-kinase: L2B8200_00416.
(7) 2,3,2'3'-Tetrakis(3-hydroxytetradecanoyl)-D-glucosaminyl-1,6-beta-D-glucosamine 1,4'-bisphosphate => 3-Deoxy-D-manno-octulosonyl-lipid IV(A). 2,3,2'3'-Tetrakis(3-hydroxytetradecanoyl)-D-glucosaminyl-1,6-beta-D-glucosamine 1,4'-bisphosphate + CMP-3-deoxy-D-manno-octulosonate <=> 3-Deoxy-D-manno-octulosonyl-lipid IV(A) + CMP (R04658, EC 2.4.99.12). Catalysed by 3-deoxy-D-manno-octulosonic-acid transferase: L2B8200_00211.
(8) 3-Deoxy-D-manno-octulosonyl-lipid IV(A) => KDO2-lipid IVA. 3-Deoxy-D-manno-octulosonyl-lipid IV(A) + CMP-3-deoxy-D-manno-octulosonate <=> KDO2-lipid IVA + CMP (R05074, EC 2.4.99.13). Catalysed by 3-deoxy-D-manno-octulosonic-acid transferase: L2B8200_00211.
(9) KDO2-lipid IVA => Lauroyl-KDO2-lipid IV(A). Dodecanoyl-[acyl-carrier protein] + KDO2-lipid IVA <=> Lauroyl-KDO2-lipid IV(A) + Acyl-carrier protein (R05146, EC 2.3.1.241). Catalysed by Kdo2-lipid IVA lauroyltransferase/acyltransferase: L2B8200_00011.
(10) Lauroyl-KDO2-lipid IV(A) => KDO2-lipid A. Reaction R05075. No gene is listed for this step.

Further reactions
  Octadecanoyl-[acyl-carrier protein] + H. pylori KDO2-lipid IVA <=> Stearoyl-KDO2-lipid IVA + Acyl-carrier protein (R12193, EC 2.3.1.-). Catalysed by Kdo2-lipid IVA lauroyltransferase/acyltransferase: L2B8200_00011.
  3-Deoxy-D-manno-octulosonyl-lipid IV(A) + CMP-3-deoxy-D-manno-octulosonate <=> Di[3-deoxy-D-manno-octulosonyl]-lipid IV(A) + CMP (R06285, EC 2.4.99.13). Catalysed by 3-deoxy-D-manno-octulosonic-acid transferase: L2B8200_00211.

The pathway described above: Lipopolysaccharide biosynthesis - Chlamydia trachomatis L2b/8200/07
KEGG pathway ctlq00540
Class: Metabolism > Glycan biosynthesis and metabolism

Lipopolysaccharide (LPS) is the major component of the outer membrane of Gram-negative bacteria consisting of three domains: a hydrophobic anchor called lipid A, a non-repeating core oligosaccharide (OS) and a repetitive glycan polymer called O-antigen or O-polysaccharide (O-PS). The enzymes for the biosynthesis of lipid A are well conserved among Gram-negative bacterial species. The core OS connecting lipid A with O-antigen is divided into inner and outer parts. Five core types, K-12 and R1-R4, are identified in Escherichia coli, with the common inner part composed of Kdo (ketodeoxyoctulosonic acid) and Hep (heptose) residues and the outer part made of various sugar residues. O-antigen is the most variable part used for serotyping of pathogenic Escherichia coli, where about 170 types are known. All three domains are involved in toxicity, pathogenicity, antimicrobial resistance and other activities.
